One subsystem of Model Exported from COBRA Toolbox (yms-xjtu/gsmmv1), a genome-scale metabolic model of an organism or community that the file does not name: 11 reactions and 11 genes.

1. 1-(5-phospho-D-ribosyl)-ATP:diphosphate phospho-alpha-D-ribosyl-transferase, EC 2.4.2.17
   PPi + H+ + Phosphoribosyl-ATP <=> ATP + PRPP  (cytosol)
   Genes: TX73_RS05900

2. Phosphoribosyl-ATP pyrophosphohydrolase, EC 3.6.1.31
   H2O + Phosphoribosyl-ATP => PPi + 2 H+ + Phosphoribosyl-AMP  (cytosol)
   Genes: TX73_RS01630

3. 1-(5-phospho-D-ribosyl)-AMP 1,6-hydrolase, EC 3.5.4.19
   H2O + Phosphoribosyl-AMP => phosphoribosylformiminoaicar-phosphate  (cytosol)
   Genes: TX73_RS17530

4. N-(5'-Phospho-D-ribosylformimino)-5-amino-1- (5''-phospho-D-ribosyl)-4-imidazolecarboxamide ketol-isomerase, EC 5.3.1.16
   H+ + phosphoribosylformiminoaicar-phosphate => phosphoribulosylformimino-AICAR-phosphate  (cytosol)
   Genes: TX73_RS01620

5. Imidazole-glycerol-3-phosphate synthase, EC 4.3.2.10
   L-Glutamine + phosphoribulosylformimino-AICAR-phosphate => 2 H+ + L-Glutamate + D-erythro-imidazol-glycerol-phosphate + AICAR  (cytosol)
   Genes: TX73_RS01615 or TX73_RS01625

6. 5-Amino-2-oxopentanoate:2-oxoglutarate aminotransferase, EC 2.6.1.9
   2-Oxoglutarate + L-histidinol-phosphate <=> L-Glutamate + imidazole acetol-phosphate  (cytosol)
   Genes: TX73_RS23035

7. D-erythro-1-(Imidazol-4-yl)glycerol 3-phosphate hydro-lyase, EC 4.2.1.19
   D-erythro-imidazol-glycerol-phosphate => H2O + imidazole acetol-phosphate  (cytosol)
   Genes: TX73_RS01605

8. L-Histidinol-phosphate phosphohydrolase, EC 3.1.3.15
   H2O + L-histidinol-phosphate => Phosphate + L-Histidinol  (cytosol)
   Genes: TX73_RS04655

9. L-Histidinol:NAD+ oxidoreductase, EC 1.1.1.23
   NAD + L-Histidinol <=> NADH + H+ + L-Histidinal  (cytosol)
   Genes: TX73_RS23540

10. L-Histidinal:NAD+ oxidoreductase, EC 1.1.1.23
   H2O + NAD + L-Histidinal => NADH + 2 H+ + L-Histidine  (cytosol)
   Genes: TX73_RS23540

11. Imidazole acetaldehyde:NAD+ oxidoreductase, EC 1.2.1.3
   H2O + NAD + Imidazole acetaldehyde => NADH + 2 H+ + 4-Imidazoleacetate  (cytosol)
   Genes: TX73_RS11105

Subsystem: Histidine metabolism